Citric Acid Cycle in Bacteroides thetaiotaomicron VPI 5482
Subsystem of EMBL GEMs Bacteroides thetaiotaomicron VPI 5482, a genome-scale metabolic model of Bacteroides thetaiotaomicron VPI 5482. It holds 9 reactions and 10 genes.
The model file names no subsystems; reactions are grouped by the subsystem or pathway that their identifiers have in BiGG, VMH, KEGG or MetaCyc, so a group may be only a fragment of its pathway.

- CoA + S Succinyldihydrolipoamide -> Succinyl-CoA + Dihydrolipoamide in the cytosol. Oxoglutarate dehydrogenase (dihydrolipoamide S-succinyltransferase) (EC 2.3.1.61), encoded by NP_809224.1.
- ATP + CoA + Succinate <-> ADP + Phosphate + Succinyl-CoA in the cytosol. Succinyl-CoA synthetase (ADP-forming) (EC 6.2.1.5), encoded by NP_809700.1 and NP_809701.1.
- Fumarate + H2O <-> L-Malate in the cytosol. Fumarase (EC 4.2.1.2), encoded by NP_811169.1.
- L-Malate + NAD+ <-> H+ + NADH + Oxaloacetate in the cytosol. Malate dehydrogenase (EC 1.1.1.37), encoded by NP_812822.1.
- Acetyl-CoA + H2O + Oxaloacetate -> Citrate + CoA + H+ in the cytosol. Citrate synthase (EC 2.3.3.3), encoded by NP_810983.2.
- Citrate <-> Isocitrate in the cytosol. Aconitase (EC 4.2.1.3), encoded by NP_810985.1.
- Isocitrate + NADP+ <-> 2-Oxoglutarate + CO2 + NADPH in the cytosol. Isocitrate dehydrogenase (NADP) (EC 1.1.1.42), encoded by NP_810984.1.
- 2-Oxoglutarate + H+ -> CO2 + Succinic semialdehyde in the cytosol. 2 oxoglutarate decarboxylase (EC 4.1.1.71), encoded by NP_813612.1.
- FADH2 + Fumarate -> FAD + Succinate in the cytosol. Succinate dehydrogenase (EC 1.3.5.1), encoded by NP_810980.1.